Pseudomonas_E_qingdaonensis_S5_bc5__testmultiplegenomes.RAST.fbamodel (TheMEMOLab/SalmonMicrobialGenomeAtlas_SMGA): Pentose and glucuronate interconversions
Organism: an organism or community that the file does not name
4 reactions and 14 genes.
The model file names no subsystems; reactions are grouped by the subsystem or pathway that their identifiers have in BiGG, VMH, KEGG or MetaCyc, so a group may be only a fragment of its pathway.

1. UTP:alpha-D-glucose-1-phosphate uridylyltransferase (rxn00213_c0), EC 2.7.7.9
   UTP + Glucose-1-phosphate → PPi + UDP-glucose  (cytosol_0)
   Genes: Pseudomonas_E_qingdaonensis_S5_bc5__testmultiplegenomes.RAST.CDS.1547 or Pseudomonas_E_qingdaonensis_S5_bc5__testmultiplegenomes.RAST.CDS.1546

2. UDP glucose NAD plus 6 oxidoreductase (rxn00211_c0), EC 1.1.1.22
   H2O + 2 NAD + UDP-glucose ⇌ 2 NADH + 3 H+ + UDPglucuronate  (cytosol_0)
   Genes: Pseudomonas_E_qingdaonensis_S5_bc5__testmultiplegenomes.RAST.CDS.1909 or Pseudomonas_E_qingdaonensis_S5_bc5__testmultiplegenomes.RAST.CDS.1908

3. 2,5-dioxopentanoate:NADP+ 5-oxidoreductase (rxn00196_c0), EC 1.2.1.26, 1.2.1.3
   H2O + NADP + 2,5-Dioxopentanoate → NADPH + 2-Oxoglutarate + 2 H+  (cytosol_0)
   Genes: (Pseudomonas_E_qingdaonensis_S5_bc5__testmultiplegenomes.RAST.CDS.1598 or Pseudomonas_E_qingdaonensis_S5_bc5__testmultiplegenomes.RAST.CDS.2241 or Pseudomonas_E_qingdaonensis_S5_bc5__testmultiplegenomes.RAST.CDS.2240 or Pseudomonas_E_qingdaonensis_S5_bc5__testmultiplegenomes.RAST.CDS.1597 or Pseudomonas_E_qingdaonensis_S5_bc5__testmultiplegenomes.RAST.CDS.2734) or Pseudomonas_E_qingdaonensis_S5_bc5__testmultiplegenomes.RAST.CDS.2733

4. D altronate hydro lyase 2 dehydro 3 deoxy D gluconate forming (rxn01122_c0), EC 4.2.1.7
   D-Altronate → H2O + 2-keto-3-deoxygluconate  (cytosol_0)
   Genes: Pseudomonas_E_qingdaonensis_S5_bc5__testmultiplegenomes.RAST.CDS.2238 or Pseudomonas_E_qingdaonensis_S5_bc5__testmultiplegenomes.RAST.CDS.1595 or Pseudomonas_E_qingdaonensis_S5_bc5__testmultiplegenomes.RAST.CDS.2239 or Pseudomonas_E_qingdaonensis_S5_bc5__testmultiplegenomes.RAST.CDS.1596

Genes: Pseudomonas_E_qingdaonensis_S5_bc5__testmultiplegenomes.RAST.CDS.1909, Pseudomonas_E_qingdaonensis_S5_bc5__testmultiplegenomes.RAST.CDS.1908, Pseudomonas_E_qingdaonensis_S5_bc5__testmultiplegenomes.RAST.CDS.1547, Pseudomonas_E_qingdaonensis_S5_bc5__testmultiplegenomes.RAST.CDS.1546, Pseudomonas_E_qingdaonensis_S5_bc5__testmultiplegenomes.RAST.CDS.1598, Pseudomonas_E_qingdaonensis_S5_bc5__testmultiplegenomes.RAST.CDS.2241, Pseudomonas_E_qingdaonensis_S5_bc5__testmultiplegenomes.RAST.CDS.2240, Pseudomonas_E_qingdaonensis_S5_bc5__testmultiplegenomes.RAST.CDS.1597, Pseudomonas_E_qingdaonensis_S5_bc5__testmultiplegenomes.RAST.CDS.2734, Pseudomonas_E_qingdaonensis_S5_bc5__testmultiplegenomes.RAST.CDS.2733, Pseudomonas_E_qingdaonensis_S5_bc5__testmultiplegenomes.RAST.CDS.2238, Pseudomonas_E_qingdaonensis_S5_bc5__testmultiplegenomes.RAST.CDS.1595, Pseudomonas_E_qingdaonensis_S5_bc5__testmultiplegenomes.RAST.CDS.2239, Pseudomonas_E_qingdaonensis_S5_bc5__testmultiplegenomes.RAST.CDS.1596